Cardiolipin Biosynthesis CL(i-12:0/i-14:0/i-14:0/i-20:0) (SMP0051867, PW052775)

Organism: Homo sapiens
Category: Disease

Summary:
Cardiolipin (CL) is an important component of the inner mitochondrial membrane where it constitutes about 20% of the total lipid composition. It is essential for the optimal function of numerous enzymes that are involved in mitochondrial energy metabolism. (Wikipedia) Cardiolipin biosynthesis occurs mainly in the mitochondria, but there also exists an alternative synthesis route for CDP-diacylglycerol that takes place in the endoplasmic reticulum. This second route may supplement this pathway. All membrane-localized enzymes are coloured dark green in the image. First, dihydroxyacetone phosphate (or glycerone phosphate) from glycolysis is used by the cytosolic enzyme glycerol-3-phosphate dehydrogenase [NAD(+)] to synthesize sn-glycerol 3-phosphate. Second, the mitochondrial outer membrane enzyme glycerol-3-phosphate acyltransferase esterifies an acyl-group to the sn-1 position of sn-glycerol 3-phosphate to form 1-acyl-sn-glycerol 3-phosphate (lysophosphatidic acid or LPA). Third, the enzyme 1-acyl-sn-glycerol-3-phosphate acyltransferase converts LPA into phosphatidic acid (PA or 1,2-diacyl-sn-glycerol 3-phosphate) by esterifying an acyl-group to the sn-2 position of the glycerol backbone. PA is then transferred to the inner mitochondrial membrane to continue cardiolipin synthesis. Fourth, magnesium-dependent phosphatidate cytidylyltransferase catalyzes the conversion of PA into CDP-diacylglycerol. Fifth, CDP-diacylglycerol--glycerol-3-phosphate 3-phosphatidyltransferase synthesizes phosphatidylglycerophosphate (PGP). Sixth, phosphatidylglycerophosphatase and protein-tyrosine phosphatase dephosphorylates PGP to form phosphatidylglycerol (PG). Last, cardiolipin synthase catalyzes the synthesis of cardiolipin by transferring a phosphatidyl group from a second CDP-diacylglycerol to PG. It requires a divalent metal cation cofactor. Newly synthesized cardiolipins undergo remodeling, a process carried out by the enzyme tafazzin. A mutated tafazzin gene disrupts this post-synthetic remodeling and causes Barth syndrome (BTHS), an X-linked human disease (PMID: 16973164). BTHS patients seem to lack acyl specificity and consequently, many potential cardiolipin species can exist (PMID: 16226238).

Steps:
1. NADH + Dihydroxyacetone phosphate + Hydrogen Ion => NAD + Glycerol 3-phosphate; catalysed by Glycerol-3-phosphate dehydrogenase [NAD(+)], cytoplasmic (GPD1)
2. Isododecanoyl-CoA + Glycerol 3-phosphate => Coenzyme A + LPA(i-12:0/0:0); catalysed by Glycerol-3-phosphate acyltransferase 1, mitochondrial (GPAM)
3. LPA(i-12:0/0:0) + Isotetradecanoyl-CoA => Coenzyme A + PA(i-12:0/i-14:0); catalysed by 1-acyl-sn-glycerol-3-phosphate acyltransferase epsilon (AGPAT5)
4. PA(i-12:0/i-14:0) + Cytidine triphosphate => Pyrophosphate + CDP-DG(i-12:0/i-14:0); catalysed by Phosphatidate cytidylyltransferase 2 (CDS2); EC 2.7.7.41
5. Glycerol 3-phosphate + CDP-DG(i-12:0/i-14:0) => Cytidine monophosphate + PGP(i-12:0/i-14:0); catalysed by CDP-diacylglycerol--glycerol-3-phosphate 3-phosphatidyltransferase, mitochondrial (PGS1); EC 2.7.8.5
6. PGP(i-12:0/i-14:0) + Water => PG(i-12:0/i-14:0) + Phosphate; catalysed by Phosphatidylglycerophosphatase and protein-tyrosine phosphatase 1 (PTPMT1)
7. CDP-DG(i-14:0/i-20:0) + PG(i-12:0/i-14:0) => Cytidine monophosphate + CL(i-12:0/i-14:0/i-14:0/i-20:0); catalysed by Cardiolipin synthase (CRLS1)

Linked pathways:
Glycolysis via Dihydroxyacetone phosphate

Proteins:
Phosphatidate cytidylyltransferase 2 (CDS2, O95674); Cardiolipin synthase (CRLS1, Q9UJA2); CDP-diacylglycerol--glycerol-3-phosphate 3-phosphatidyltransferase, mitochondrial (PGS1, Q32NB8); Glycerol-3-phosphate acyltransferase 1, mitochondrial (GPAM, Q9HCL2); Glycerol-3-phosphate dehydrogenase [NAD(+)], cytoplasmic (GPD1, P21695); Phosphatidylglycerophosphatase and protein-tyrosine phosphatase 1 (PTPMT1, Q8WUK0); 1-acyl-sn-glycerol-3-phosphate acyltransferase epsilon (AGPAT5, Q9NUQ2)

Metabolites:
CDP-DG(i-12:0/i-14:0); CDP-DG(i-14:0/i-20:0); CL(i-12:0/i-14:0/i-14:0/i-20:0); Coenzyme A; Cytidine monophosphate; Cytidine triphosphate; Dihydroxyacetone phosphate; Glycerol 3-phosphate; Hydrogen Ion; Isododecanoyl-CoA; Isotetradecanoyl-CoA; LPA(i-12:0/0:0); NAD; NADH; PA(i-12:0/i-14:0); PG(i-12:0/i-14:0); PGP(i-12:0/i-14:0); Phosphate; Pyrophosphate; Water

References:
PMID 16678169, PMID 21173190, PMID 22409430, PMID 18238778, PMID 16460752, PMID 24549054, PMID 7772607, PMID 14702039, PMID 17974005